One subsystem of Arabidopsis_thaliana_SEED_model (dengxiao01/model_contorl), a genome-scale metabolic model of Arabidopsis thaliana: 4 reactions and 4 genes.
The model file names no subsystems; reactions are grouped by the subsystem or pathway that their identifiers have in BiGG, VMH, KEGG or MetaCyc, so a group may be only a fragment of its pathway.

- H2O + O2 + Sulfite => H2O2 + Sulfate + H+ in the peroxisome_0. Sulfite:oxygen oxidoreductase (EC 1.8.3.1), encoded by SOX.
- 2 GSH + APS => AMP + H+ + Sulfite + Oxidized glutathione in the cytosol_0. AMP sulfite glutathione disulfide oxidoreductase adenosine 5 phosphosulfate forming (EC 1.8.4.9), encoded by APR1 or APR2 or APR3.
- H2O + O2 + Sulfite => H2O2 + Sulfate + H+ in the cytosol_0. Sulfite:oxygen oxidoreductase (EC 1.8.3.1), encoded by SOX.
- 2 GSH + APS => AMP + H+ + Sulfite + Oxidized glutathione in the stroma_0. AMP sulfite glutathione disulfide oxidoreductase adenosine 5 phosphosulfate forming d0 (EC 1.8.4.9), encoded by APR1 or APR2 or APR3.

Subsystem: Sulfur metabolism